Organism: Saccharomyces cerevisiae S288C
Source: YMDB

Proteins:
Probable 1-acyl-sn-glycerol-3-phosphate acyltransferase (SLC1, YDL052C, P33333); Glycerol-3-phosphate O-acyltransferase 1 (GPT1, YBL011W, P32784); Glycerol-3-phosphate O-acyltransferase 2 (GPT2, YKR067W, P36148); Lysophospholipid acyltransferase (ALE1, YOR175C, Q08548); CDP-diacylglycerol--glycerol-3-phosphate 3-phosphatidyltransferase (PGS1, YCL004W, P25578); Phosphatidate cytidylyltransferase (CDS1, YBR029C, P38221); Cardiolipin synthase (CRD1, YDL142C, Q07560); Lipase 5 (TGL5, YOR081C, Q12043); Lipase 4 (TGL4, YKR089C, P36165); Phosphatidylglycerophosphatase GEP4, mitochondrial (GEP4, YHR100C, P38812); Taz1p (N1NWI7); Cld1p (N1P9W4); Mitochondrial distribution and morphology protein 35 (MDM35, YKL053C-A, O60200); Mitochondrial distribution and morphology protein 10 (MDM10, YAL010C, P18409); Maintenance of mitochondrial morphology protein 1 (MMM1, YLL006W, P41800); Mitochondrial distribution and morphology protein 34 (MDM34, YGL219C, P53083); Phosphatidate cytidylyltransferase, mitochondrial (TAM41, YGR046W, P53230); Protein UPS1, mitochondrial (UPS1, YLR193C, Q05776); Lysophosphatidic acid:oleoyl-CoA acyltransferase 1 (LOA1, YPR139C, Q06508); Mitochondrial distribution and morphology protein 12 (MDM12, YOL009C, Q92328)

Metabolites:
Coenzyme A; Glycerol 3-phosphate; Pyrophosphate; LPA(16:0/0:0); Cytidine triphosphate; Palmityl-CoA; Dihydroxyacetone phosphate; Cytidine monophosphate; NADPH; NADP; hexadec-2-enoyl-CoA; palmitoyl-CoA; hydron; water; phosphate; PA(16:0/16:1(9Z)); CL(14:1(9Z)/15:0/15:1(9Z)/28:0); 1-MLCL(0:0/14:1(9Z)/15:0/15:1(9Z)); 2-MLCL(14:1(9Z)/15:0/15:1(9Z)/0:0); CDP-DG(14:1(9Z)/15:0); CDP-DG(15:1(9Z)/28:0); PA(14:1(9Z)/15:0); PGP(16:0/16:0); PG(16:0/16:0); Glycerone phosphate

Reactions of these enzymes among the pathway's metabolites:
1. PA(14:1(9Z)/15:0) + Hydrogen Ion + Cytidine triphosphate => Pyrophosphate + CDP-DG(14:1(9Z)/15:0); enzyme: Phosphatidate cytidylyltransferase (CDS1), Phosphatidate cytidylyltransferase, mitochondrial (TAM41)
2. CDP-DG(14:1(9Z)/15:0) + Glycerol 3-phosphate => PGP(16:0/16:0) + Hydrogen Ion + Cytidine monophosphate; enzyme: CDP-diacylglycerol--glycerol-3-phosphate 3-phosphatidyltransferase (PGS1)
3. PGP(16:0/16:0) + water => phosphate + PG(16:0/16:0); enzyme: Phosphatidylglycerophosphatase GEP4, mitochondrial (GEP4)
4. PG(16:0/16:0) + CDP-DG(15:1(9Z)/28:0) => Cytidine monophosphate + Hydrogen Ion + CL(14:1(9Z)/15:0/15:1(9Z)/28:0); enzyme: Cardiolipin synthase (CRD1)
5. CL(14:1(9Z)/15:0/15:1(9Z)/28:0) => 1-MLCL(0:0/14:1(9Z)/15:0/15:1(9Z)); enzyme: Cld1p (N1P9W4)
6. 2-MLCL(14:1(9Z)/15:0/15:1(9Z)/0:0) => CL(14:1(9Z)/15:0/15:1(9Z)/28:0); enzyme: Taz1p (N1NWI7)

Pathway: Cardiolipin Biosynthesis CL(14:1(9Z)/15:0/15:1(9Z)/28:0) (PW010765)